AGORA2 Enterococcus saccharolyticus ATCC 43076: Transport, extracellular (part 1 of 2)
Organism: Enterococcus saccharolyticus ATCC 43076
157 reactions and 205 genes.

1. 1,2 diacylglycerol transport (extracellular to cytoplasm, n-C18:0)
   1,2-Diacyl-sn-glycerol (dioctadecanoyl, n-C18:0) [extracellular space] -> 1,2-Diacyl-sn-glycerol (dioctadecanoyl, n-C18:0) [cytosol]

2. 1,5-Diaminopentane (cadaverine) export
   1,5-Diaminopentane [cytosol] -> 1,5-Diaminopentane [extracellular space]

3. 5-Fluorouracil transport via Faciliated Diffusion
   5-Fluorouracil [extracellular space] <-> 5-Fluorouracil [cytosol]

4. Acetaldehyde Reversible Transport
   Acetaldehyde [extracellular space] <-> Acetaldehyde [cytosol]

5. N-acetylglucosamine transport via proton symport irreversible
   N-acetyl-D-glucosamine [extracellular space] + proton [extracellular space] -> N-acetyl-D-glucosamine [cytosol] + proton [cytosol]

6. N-Acetyl-D-glucosamine transport via PEP:Pyr PTS, EC 2.7.1.69
   N-acetyl-D-glucosamine [extracellular space] + Phosphoenolpyruvate [cytosol] -> N-acetyl-D-glucosamine 6-phosphate(2-) [cytosol] + Pyruvate [cytosol]
   Genes: I572_RS12165 and I572_RS12165 and unknown gene and I572_RS09865

7. acetate transporter
   Acetate [extracellular space] <-> Acetate [cytosol]

8. Adenosylcobalamin transport via ABC system
   Adenosylcobalamin [extracellular space] + ATP [cytosol] + Water [cytosol] -> Adenosylcobalamin [cytosol] + ADP [cytosol] + proton [cytosol] + hydrogenphosphate [cytosol]
   Genes: 1139996.4.1569_56.peg or 1139996.4.1570_56.peg or 1139996.4.237_56.peg or 1139996.4.238_54.peg or 1139996.4.239_55.peg

9. L-alanyl-L-aspartate transport via ABC system
   L-alanyl-L-aspartate [extracellular space] + ATP [cytosol] + Water [cytosol] -> ADP [cytosol] + L-alanyl-L-aspartate [cytosol] + proton [cytosol] + hydrogenphosphate [cytosol]
   Genes: (I572_RS00735 or I572_RS02780 or I572_RS03840 or I572_RS00860) or (I572_RS00850 or I572_RS03830 or I572_RS00745) or (I572_RS00730 or I572_RS03835 or I572_RS00855) or (I572_RS00750 or I572_RS00840 or I572_RS03810 or I572_RS04905 or I572_RS03815 or I572_RS01395 or I572_RS02760 or I572_RS01150 or I572_RS12725 or I572_RS03765)

10. L-alanyl-L-glutamine transport via ABC system
   L-alanyl-L-glutamine [extracellular space] + ATP [cytosol] + Water [cytosol] -> ADP [cytosol] + L-alanyl-L-glutamine [cytosol] + proton [cytosol] + hydrogenphosphate [cytosol]
   Genes: (I572_RS00735 or I572_RS00860 or I572_RS03840 or I572_RS02780) or (I572_RS00745 or I572_RS00850 or I572_RS03830) or (I572_RS03835 or I572_RS00730 or I572_RS00855) or (I572_RS00750 or I572_RS00840 or I572_RS03810 or I572_RS04905 or I572_RS03815 or I572_RS01395 or I572_RS02760 or I572_RS01150 or I572_RS12725 or I572_RS03765)

11. L-alanyl-L-glutamate transport via ABC system
   L-alanyl-L-glutamate [extracellular space] + ATP [cytosol] + Water [cytosol] -> ADP [cytosol] + L-alanyl-L-glutamate [cytosol] + proton [cytosol] + hydrogenphosphate [cytosol]
   Genes: (I572_RS02780 or I572_RS03840 or I572_RS00860 or I572_RS00735) or (I572_RS00850 or I572_RS03830 or I572_RS00745) or (I572_RS00855 or I572_RS00730 or I572_RS03835) or (I572_RS03810 or I572_RS00750 or I572_RS00840 or I572_RS02760 or I572_RS04905 or I572_RS03815 or I572_RS01395 or I572_RS01150 or I572_RS03765 or I572_RS12725)

12. L-alanylglycine transport via ABC system
   L-alanylglycine [extracellular space] + ATP [cytosol] + Water [cytosol] -> ADP [cytosol] + L-alanylglycine [cytosol] + proton [cytosol] + hydrogenphosphate [cytosol]
   Genes: (I572_RS00860 or I572_RS03840 or I572_RS02780 or I572_RS00735) or (I572_RS00745 or I572_RS03830 or I572_RS00850) or (I572_RS00855 or I572_RS03835 or I572_RS00730) or (I572_RS03810 or I572_RS00840 or I572_RS00750 or I572_RS02760 or I572_RS01395 or I572_RS03815 or I572_RS04905 or I572_RS01150 or I572_RS03765 or I572_RS12725)

13. L-alanyl-L-histidine transport via ABC system
   L-alanyl-L-histidine [extracellular space] + ATP [cytosol] + Water [cytosol] -> ADP [cytosol] + L-alanyl-L-histidine [cytosol] + proton [cytosol] + hydrogenphosphate [cytosol]
   Genes: (I572_RS02780 or I572_RS03840 or I572_RS00860 or I572_RS00735) or (I572_RS00850 or I572_RS03830 or I572_RS00745) or (I572_RS00855 or I572_RS00730 or I572_RS03835) or (I572_RS03765 or I572_RS12725 or I572_RS01150 or I572_RS02760 or I572_RS03815 or I572_RS04905 or I572_RS01395 or I572_RS03810 or I572_RS00750 or I572_RS00840)

14. L-alanyl-L-leucine transport via ABC system
   L-alanyl-L-leucine [extracellular space] + ATP [cytosol] + Water [cytosol] -> ADP [cytosol] + L-alanyl-L-leucine [cytosol] + proton [cytosol] + hydrogenphosphate [cytosol]
   Genes: (I572_RS03840 or I572_RS02780 or I572_RS00860 or I572_RS00735) or (I572_RS00745 or I572_RS00850 or I572_RS03830) or (I572_RS00855 or I572_RS03835 or I572_RS00730) or (I572_RS03765 or I572_RS12725 or I572_RS01150 or I572_RS02760 or I572_RS04905 or I572_RS03815 or I572_RS01395 or I572_RS03810 or I572_RS00750 or I572_RS00840)

15. L-alanyl-L-threonine transport via ABC system
   L-alanyl-L-threonine [extracellular space] + ATP [cytosol] + Water [cytosol] -> ADP [cytosol] + L-alanyl-L-threonine [cytosol] + proton [cytosol] + hydrogenphosphate [cytosol]
   Genes: (I572_RS00735 or I572_RS00860 or I572_RS02780 or I572_RS03840) or (I572_RS00745 or I572_RS03830 or I572_RS00850) or (I572_RS00730 or I572_RS03835 or I572_RS00855) or (I572_RS01150 or I572_RS12725 or I572_RS03765 or I572_RS00840 or I572_RS00750 or I572_RS03810 or I572_RS01395 or I572_RS04905 or I572_RS03815 or I572_RS02760)

16. arbutin transport via PEP:Pyr PTS
   Arbutin [extracellular space] + Phosphoenolpyruvate [cytosol] -> Arbutin 6-phosphate [cytosol] + Pyruvate [cytosol]
   Genes: I572_RS09865 and (I572_RS08905 or I572_RS04560) and (I572_RS08905 or I572_RS04560) and (I572_RS08905 or I572_RS04560) and unknown gene

17. L-arabinose transport via ABC system, EC 3.6.3.17
   L-arabinose [extracellular space] + ATP [cytosol] + Water [cytosol] -> ADP [cytosol] + L-arabinose [cytosol] + proton [cytosol] + hydrogenphosphate [cytosol]
   Genes: ((I572_RS12580 or I572_RS12575) and (I572_RS02385 or I572_RS12570) and (I572_RS12565 or I572_RS02390)) or I572_RS03755

18. arsenobetaine transport in via ABC system
   Arsenobetaine [extracellular space] + ATP [cytosol] + Water [cytosol] -> ADP [cytosol] + Arsenobetaine [cytosol] + proton [cytosol] + hydrogenphosphate [cytosol]
   Genes: I572_RS05530 and I572_RS05530 and I572_RS05525

19. Biotin transport via ABC system
   ATP [cytosol] + Biotin [extracellular space] + Water [cytosol] -> ADP [cytosol] + Biotin [cytosol] + proton [cytosol] + hydrogenphosphate [cytosol]
   Genes: 1139996.4.173_16.peg or 1139996.4.2368_16.peg

20. butanesulfonate transport via ABC system
   ATP [cytosol] + butanesulfonate [extracellular space] + Water [cytosol] -> ADP [cytosol] + butanesulfonate [cytosol] + proton [cytosol] + hydrogenphosphate [cytosol]
   Genes: unknown gene and I572_RS05240 and unknown gene

21. Benzamide transport via proton symport
   Benzamide [extracellular space] + proton [extracellular space] <-> Benzamide [cytosol] + proton [cytosol]

22. beta-glucuronidase reaction product export Benzoate
   benzoate [cytosol] -> benzoate [extracellular space]

23. Calcium transport via proton antiport, irreversible
   calcium(2+) [extracellular space] + proton [cytosol] -> calcium(2+) [cytosol] + proton [extracellular space]

24. Cob(1)alamin transport via ABC system, EC 3.6.3.33
   ATP [cytosol] + Cob(I)alamin [extracellular space] + Water [cytosol] -> ADP [cytosol] + Cob(I)alamin [cytosol] + proton [cytosol] + hydrogenphosphate [cytosol]
   Genes: I572_RS01190 and unknown gene and I572_RS01185 and (I572_RS07860 or I572_RS01180)

25. Cob(II)alamin transport via ABC system
   ATP [cytosol] + Cob(II)alamin [extracellular space] + Water [cytosol] -> ADP [cytosol] + Cob(II)alamin [cytosol] + proton [cytosol] + hydrogenphosphate [cytosol]
   Genes: I572_RS01190 and I572_RS01185 and (I572_RS01180 or I572_RS07860)

26. cadmium transport out via ABC system, EC 3.6.3.3, 3.6.3.46
   ATP [cytosol] + Cadmium [cytosol] + Water [cytosol] -> ADP [cytosol] + Cadmium [extracellular space] + proton [cytosol] + hydrogenphosphate [cytosol]
   Genes: I572_RS12545 or I572_RS03125 or I572_RS10910 or I572_RS01055

27. cellobiose transport via PEPPyr PTS
   cellobiose [extracellular space] + Phosphoenolpyruvate [cytosol] -> 6-Phospho-beta-D-glucosyl-(1,4)-D-glucose [cytosol] + Pyruvate [cytosol]
   Genes: ((I572_RS05075 or I572_RS12125 or I572_RS11665 or I572_RS00460 or I572_RS06285) and (I572_RS05070 or I572_RS06280 or I572_RS00450)) or (I572_RS05875 or I572_RS00440 or I572_RS06275)

28. L-cysteinylglycine transport via ABC system
   ATP [cytosol] + L-cysteinylglycine [extracellular space] + Water [cytosol] -> ADP [cytosol] + L-cysteinylglycine [cytosol] + proton [cytosol] + hydrogenphosphate [cytosol]
   Genes: (I572_RS00735 or I572_RS02780 or I572_RS03840 or I572_RS00860) or (I572_RS00745 or I572_RS00850 or I572_RS03830) or (I572_RS00855 or I572_RS03835 or I572_RS00730) or (I572_RS01150 or I572_RS03765 or I572_RS12725 or I572_RS03810 or I572_RS00840 or I572_RS00750 or I572_RS02760 or I572_RS01395 or I572_RS04905 or I572_RS03815)

29. choline transport via ABC system
   ATP [cytosol] + Choline [extracellular space] + Water [cytosol] -> ADP [cytosol] + Choline [cytosol] + proton [cytosol] + hydrogenphosphate [cytosol]
   Genes: I572_RS03000 and I572_RS02990 and I572_RS02995 and I572_RS03005

30. choline transport via proton symport, reversible
   Choline [extracellular space] + proton [extracellular space] <-> Choline [cytosol] + proton [cytosol]

31. Choline ABC transport
   ATP [cytosol] + Choline sulfate [extracellular space] + Water [cytosol] -> ADP [cytosol] + Choline sulfate [cytosol] + proton [cytosol] + hydrogenphosphate [cytosol]
   Genes: I572_RS03005 and I572_RS02990 and I572_RS02995 and I572_RS03000

32. CO2 Transporter via Diffusion
   Carbon dioxide [extracellular space] <-> Carbon dioxide [cytosol]

33. cobalt transport in/out via permease (no H+)
   Co2+ [cytosol] <-> Co2+ [extracellular space]
   Genes: I572_RS12635

34. L-carnitine transport via ABC system
   ATP [cytosol] + L-Carnitine [extracellular space] + Water [cytosol] -> ADP [cytosol] + L-Carnitine [cytosol] + proton [cytosol] + hydrogenphosphate [cytosol]
   Genes: I572_RS03005 and I572_RS02990 and I572_RS02995 and I572_RS03000

35. Crotono-betaine ABC transport
   ATP [cytosol] + crotonobetaine [extracellular space] + Water [cytosol] -> ADP [cytosol] + crotonobetaine [cytosol] + proton [cytosol] + hydrogenphosphate [cytosol]
   Genes: I572_RS05530 and I572_RS05525 and I572_RS05530

36. Gemcitabine (2,2-difluorodeoxycytidine) Purine nucleoside ABC transporter
   ATP [cytosol] + Gemcitabine [extracellular space] + Water [cytosol] -> ADP [cytosol] + Gemcitabine [cytosol] + proton [cytosol] + hydrogenphosphate [cytosol]

37. 2,2-Difluorodeoxyuridine export
   2,2-Difluorodeoxyuridine [cytosol] -> 2,2-Difluorodeoxyuridine [extracellular space]

38. ethanesulfonate transport via ABC system
   ATP [cytosol] + ethanesulfonate [extracellular space] + Water [cytosol] -> ADP [cytosol] + ethanesulfonate [cytosol] + proton [cytosol] + hydrogenphosphate [cytosol]
   Genes: unknown genes and I572_RS05240

39. ethanol reversible transport via proton symport
   Ethanol [extracellular space] + proton [extracellular space] <-> Ethanol [cytosol] + proton [cytosol]

40. 5-fluorocytosine transport via Faciliated Diffusion
   5-Fluorocytosine [extracellular space] <-> 5-Fluorocytosine [cytosol]

41. iron (III) transport via ABC system, EC 3.6.3.30
   ATP [cytosol] + Fe3+ [extracellular space] + Water [cytosol] -> ADP [cytosol] + Fe3+ [cytosol] + proton [cytosol] + hydrogenphosphate [cytosol]

42. iron III transport
   Fe3+ [extracellular space] -> Fe3+ [cytosol]
   Genes: unknown gene and I572_RS10445

43. Ferrichrome transport via ABC module
   ATP [cytosol] + Ferrichrome [extracellular space] + Water [cytosol] -> ADP [cytosol] + Ferrichrome [cytosol] + proton [cytosol] + hydrogenphosphate [cytosol]
   Genes: (I572_RS08650 and I572_RS08655 and I572_RS08665) or unknown genes and I572_RS08025 and unknown gene)

44. formate transport in via proton symport
   Formate [extracellular space] + proton [extracellular space] <-> Formate [cytosol] + proton [cytosol]
   Genes: I572_RS00895

45. D-fructose transport via PEP:Pyr PTS
   D-Fructose [extracellular space] + Phosphoenolpyruvate [cytosol] -> D-Fructose 1-phosphate [cytosol] + Pyruvate [cytosol]
   Genes: (I572_RS07560 or I572_RS03670) and unknown gene and (I572_RS07560 or I572_RS10875) and I572_RS09865 and (I572_RS10880 or I572_RS07560 or I572_RS03675)

46. Transport of D-Fructose via Uniport
   D-Fructose [extracellular space] <-> D-Fructose [cytosol]

47. Galactitol transport via PEP:Pyr PTS
   galactitol [extracellular space] + Phosphoenolpyruvate [cytosol] -> Galactitol 1-phosphate [cytosol] + Pyruvate [cytosol]
   Genes: I572_RS00085 and I572_RS09865 and I572_RS00105 and I572_RS00090 and unknown gene

48. D-galactose transport via ABC system, EC 3.6.3.17
   ATP [cytosol] + D-Galactose [extracellular space] + Water [cytosol] -> ADP [cytosol] + D-Galactose [cytosol] + proton [cytosol] + hydrogenphosphate [cytosol]

49. D-glucosamine transport via PEP:Pyr PTS
   D-Glucosamine [extracellular space] + Phosphoenolpyruvate [cytosol] -> D-Glucosamine 6-phosphate [cytosol] + Pyruvate [cytosol]
   Genes: unknown gene and I572_RS09865

50. gbbtn[c] ABC transport
   ATP [cytosol] + gamma-butyrobetaine [extracellular space] + Water [cytosol] -> ADP [cytosol] + gamma-butyrobetaine [cytosol] + proton [cytosol] + hydrogenphosphate [cytosol]
   Genes: I572_RS05525 and I572_RS05530 and I572_RS05530

51. D-glucose transport via ABC system, EC 3.6.3.17
   ATP [cytosol] + D-glucose [extracellular space] + Water [cytosol] -> ADP [cytosol] + D-glucose [cytosol] + proton [cytosol] + hydrogenphosphate [cytosol]
   Genes: ((I572_RS02390 or I572_RS12565) and (I572_RS12575 or I572_RS12580) and (I572_RS02385 or I572_RS12570)) or I572_RS03755

52. D-glucose transport via PEP:Pyr PTS
   D-glucose [extracellular space] + Phosphoenolpyruvate [cytosol] -> D-Glucose 6-phosphate [cytosol] + Pyruvate [cytosol]
   Genes: unknown genes and I572_RS09865) or (I572_RS04390 and I572_RS04390)

53. L-glutamate transport via proton symport, reversible
   L-glutamate [extracellular space] + proton [extracellular space] <-> L-glutamate [cytosol] + proton [cytosol]
   Genes: I572_RS12220

54. Glycyl-L-asparagine transport via ABC system
   ATP [cytosol] + Glycyl-L-asparagine [extracellular space] + Water [cytosol] -> ADP [cytosol] + Glycyl-L-asparagine [cytosol] + proton [cytosol] + hydrogenphosphate [cytosol]
   Genes: (I572_RS00860 or I572_RS02780 or I572_RS03840 or I572_RS00735) or (I572_RS03830 or I572_RS00850 or I572_RS00745) or (I572_RS00730 or I572_RS03835 or I572_RS00855) or (I572_RS03810 or I572_RS00840 or I572_RS00750 or I572_RS02760 or I572_RS01395 or I572_RS04905 or I572_RS03815 or I572_RS01150 or I572_RS03765 or I572_RS12725)

55. Glycyl-L-aspartate transport via ABC system
   ATP [cytosol] + Glycyl-L-aspartate [extracellular space] + Water [cytosol] -> ADP [cytosol] + Glycyl-L-aspartate [cytosol] + proton [cytosol] + hydrogenphosphate [cytosol]
   Genes: (I572_RS00735 or I572_RS00860 or I572_RS02780 or I572_RS03840) or (I572_RS03830 or I572_RS00850 or I572_RS00745) or (I572_RS00855 or I572_RS00730 or I572_RS03835) or (I572_RS01395 or I572_RS04905 or I572_RS03815 or I572_RS02760 or I572_RS00840 or I572_RS00750 or I572_RS03810 or I572_RS12725 or I572_RS03765 or I572_RS01150)

56. Glycine betaine transport via ABC system
   ATP [cytosol] + glycine betaine [extracellular space] + Water [cytosol] -> ADP [cytosol] + glycine betaine [cytosol] + proton [cytosol] + hydrogenphosphate [cytosol]
   Genes: (I572_RS05530 and I572_RS05525 and I572_RS05530) or I572_RS05525

57. Gly-Cys ABC transporter
   ATP [cytosol] + Gly-Cys [extracellular space] + Water [cytosol] -> ADP [cytosol] + Gly-Cys [cytosol] + proton [cytosol] + hydrogenphosphate [cytosol]
   Genes: (I572_RS00860 or I572_RS02780 or I572_RS03840 or I572_RS00735) or (I572_RS00850 or I572_RS03830 or I572_RS00745) or (I572_RS00855 or I572_RS03835 or I572_RS00730) or (I572_RS01395 or I572_RS04905 or I572_RS03815 or I572_RS02760 or I572_RS00840 or I572_RS00750 or I572_RS03810 or I572_RS12725 or I572_RS03765 or I572_RS01150)

58. Glycerol Transport via Channel
   Glycerol [cytosol] <-> Glycerol [extracellular space]
   Genes: I572_RS06535 or WP_016174732.1

59. Glycyl-L-glutamine transport via ABC system
   ATP [cytosol] + Glycyl-L-glutamine [extracellular space] + Water [cytosol] -> ADP [cytosol] + Glycyl-L-glutamine [cytosol] + proton [cytosol] + hydrogenphosphate [cytosol]
   Genes: (I572_RS03840 or I572_RS02780 or I572_RS00860 or I572_RS00735) or (I572_RS03830 or I572_RS00850 or I572_RS00745) or (I572_RS00730 or I572_RS03835 or I572_RS00855) or (I572_RS00750 or I572_RS00840 or I572_RS03810 or I572_RS03815 or I572_RS04905 or I572_RS01395 or I572_RS02760 or I572_RS01150 or I572_RS12725 or I572_RS03765)

60. Glycyl-L-glutamate transport via ABC system
   ATP [cytosol] + Glycyl-L-glutamate [extracellular space] + Water [cytosol] -> ADP [cytosol] + Glycyl-L-glutamate [cytosol] + proton [cytosol] + hydrogenphosphate [cytosol]
   Genes: (I572_RS00735 or I572_RS03840 or I572_RS02780 or I572_RS00860) or (I572_RS03830 or I572_RS00850 or I572_RS00745) or (I572_RS00855 or I572_RS03835 or I572_RS00730) or (I572_RS03815 or I572_RS04905 or I572_RS01395 or I572_RS02760 or I572_RS00750 or I572_RS00840 or I572_RS03810 or I572_RS12725 or I572_RS03765 or I572_RS01150)

61. Transport of Glycylleucine by the Apical Pept1 Amino Acid Transporters
   Glycylleucine [extracellular space] + proton [extracellular space] -> Glycylleucine [cytosol] + proton [cytosol]
   Genes: (I572_RS00735 or I572_RS00860 or I572_RS02780 or I572_RS03840) or (I572_RS00850 or I572_RS03830 or I572_RS00745) or (I572_RS00855 or I572_RS03835 or I572_RS00730) or (I572_RS03765 or I572_RS12725 or I572_RS01150 or I572_RS02760 or I572_RS04905 or I572_RS03815 or I572_RS01395 or I572_RS03810 or I572_RS00750 or I572_RS00840)

62. Glycyl-L-methionine transport via ABC system
   ATP [cytosol] + Glycyl-L-methionine [extracellular space] + Water [cytosol] -> ADP [cytosol] + Glycyl-L-methionine [cytosol] + proton [cytosol] + hydrogenphosphate [cytosol]
   Genes: (I572_RS00860 or I572_RS02780 or I572_RS03840 or I572_RS00735) or (I572_RS00850 or I572_RS03830 or I572_RS00745) or (I572_RS00855 or I572_RS03835 or I572_RS00730) or (I572_RS00750 or I572_RS00840 or I572_RS03810 or I572_RS03815 or I572_RS04905 or I572_RS01395 or I572_RS02760 or I572_RS01150 or I572_RS12725 or I572_RS03765)

63. Glycyl-L-phenylalanine transport via ABC system
   ATP [cytosol] + Glycylphenylalanine [extracellular space] + Water [cytosol] -> ADP [cytosol] + Glycylphenylalanine [cytosol] + proton [cytosol] + hydrogenphosphate [cytosol]
   Genes: (I572_RS00735 or I572_RS00860 or I572_RS03840 or I572_RS02780) or (I572_RS00745 or I572_RS00850 or I572_RS03830) or (I572_RS00855 or I572_RS03835 or I572_RS00730) or (I572_RS00840 or I572_RS00750 or I572_RS03810 or I572_RS01395 or I572_RS04905 or I572_RS03815 or I572_RS02760 or I572_RS01150 or I572_RS12725 or I572_RS03765)

64. Glycyl-L-proline transport via ABC system
   ATP [cytosol] + Glycylproline [extracellular space] + Water [cytosol] -> ADP [cytosol] + Glycylproline [cytosol] + proton [cytosol] + hydrogenphosphate [cytosol]
   Genes: (I572_RS00735 or I572_RS00860 or I572_RS02780 or I572_RS03840) or (I572_RS00745 or I572_RS00850 or I572_RS03830) or (I572_RS00730 or I572_RS03835 or I572_RS00855) or (I572_RS00840 or I572_RS00750 or I572_RS03810 or I572_RS01395 or I572_RS04905 or I572_RS03815 or I572_RS02760 or I572_RS01150 or I572_RS12725 or I572_RS03765)

65. Glycyl-L-tyrosine transport via ABC system
   ATP [cytosol] + Glycyl-L-tyrosine [extracellular space] + Water [cytosol] -> ADP [cytosol] + Glycyl-L-tyrosine [cytosol] + proton [cytosol] + hydrogenphosphate [cytosol]
   Genes: (I572_RS00735 or I572_RS00860 or I572_RS02780 or I572_RS03840) or (I572_RS03830 or I572_RS00850 or I572_RS00745) or (I572_RS00730 or I572_RS03835 or I572_RS00855) or (I572_RS03765 or I572_RS12725 or I572_RS01150 or I572_RS02760 or I572_RS01395 or I572_RS04905 or I572_RS03815 or I572_RS03810 or I572_RS00840 or I572_RS00750)

66. H2O Transport via Diffusion
   Water [extracellular space] <-> Water [cytosol]

67. Heme transport via ABC system, EC 3.6.3.41
   ATP [cytosol] + Water [cytosol] + Protoheme [extracellular space] -> ADP [cytosol] + proton [cytosol] + Protoheme [cytosol] + hydrogenphosphate [cytosol]

68. hexanesulfonate transport via ABC system
   ATP [cytosol] + Water [cytosol] + hexanesulfonate [extracellular space] -> ADP [cytosol] + proton [cytosol] + hexanesulfonate [cytosol] + hydrogenphosphate [cytosol]
   Genes: unknown gene and I572_RS05240 and unknown gene

69. Mercury (Hg+2) ABC transporter
   ATP [cytosol] + Water [cytosol] + Hg2+ [cytosol] -> ADP [cytosol] + proton [cytosol] + Hg2+ [extracellular space] + hydrogenphosphate [cytosol]
   Genes: I572_RS01055 or I572_RS12545 or I572_RS03125 or I572_RS10910

70. Hydroxymethylpyrimidine transport via ABC
   4-Amino-5-hydroxymethyl-2-methylpyrimidine [extracellular space] + ATP [cytosol] + Water [cytosol] -> 4-Amino-5-hydroxymethyl-2-methylpyrimidine [cytosol] + ADP [cytosol] + proton [cytosol] + hydrogenphosphate [cytosol]
   Genes: 1139996.4.459_26.peg or 1139996.4.460_29.peg or 1139996.4.461_28.peg